One subsystem of AGORA2 Campylobacter jejuni subsp jejuni 1997 7, a genome-scale metabolic model of Campylobacter jejuni subsp jejuni 1997 7, version 2.01: 12 reactions and 11 genes.

reaction | equation | compartment | EC | gene rule | PMID
acyl-carrier protein synthase | apoprotein + CoA -> acyl carrier protein + H+ + adenosine 3,5-bismonophosphate(4-) | cytosol | 2.7.8.7 | CJE21_RS06215 | -
ATP:Pantothenate 4-Phosphotransferase | ATP + pantetheine <-> ADP + H+ + Pantetheine 4-phosphate | cytosol | 2.7.1.33 | 889223.3.1133_9.peg | -
Phosphopantetheine Adenylyltransferase (Ec 2.7.7.3) | ATP + H+ + Pantetheine 4-phosphate -> Dephospho-CoA + Diphosphate | cytosol | - | 889223.3.1409_15.peg | -
Dephospho Coenzyme A Kinase | ATP + Dephospho-CoA -> ADP + CoA + H+ | cytosol | 2.7.1.24 | 889223.3.1444_12.peg | -
2 dehydropantoate formaldehyde lyase 3 methyl 2 oxobutanoate forming | 2-Dehydropantoate <-> 3-methyl-2-oxobutanoate + formaldehyde | cytosol | - | CJE21_RS01955 | -
3-methyl-2-oxobutanoate hydroxymethyltransferase | 3-methyl-2-oxobutanoate + H2O + 5,10-Methylenetetrahydrofolate -> 2-Dehydropantoate + 5,6,7,8-Tetrahydrofolate | cytosol | 2.1.2.11 | 889223.3.574.peg | -
2 dehydropantoate 2 reductase | 2-Dehydropantoate + H+ + NADPH <-> NADP+ + (R)-Pantoate | cytosol | 1.1.1.169 | CJE21_RS02400 or WP_002858483.1 | -
pantothenate synthase | beta-alanine + ATP + (R)-Pantoate -> AMP + H+ + (R)-Pantothenate + Diphosphate | cytosol | 6.3.2.1 | 889223.3.573.peg | -
Pantothenate Kinase | ATP + (R)-Pantothenate -> D-4-Phosphopantothenate + ADP + H+ | cytosol | 2.7.1.33 | 889223.3.1133_9.peg | -
Phosphopantothenate-Cysteine Ligase | D-4-Phosphopantothenate + ATP + L-cysteine -> N-((R)-4-Phosphopantothenoyl)-L-cysteine + AMP + H+ + Diphosphate | cytosol | 6.3.2.-, 6.3.2.5 | CJE21_RS02880 | -
Phosphopantothenoylcysteine Decarboxylase | N-((R)-4-Phosphopantothenoyl)-L-cysteine + H+ -> CO2 + Pantetheine 4-phosphate | cytosol | 4.1.1.36 | 889223.3.1082.peg | -
(R)-4-Phosphopantothenate:L-Cysteine Ligase Ec:6.3.2.5 | D-4-Phosphopantothenate + CTP + L-cysteine -> N-((R)-4-Phosphopantothenoyl)-L-cysteine + CMP + H+ + Diphosphate | cytosol | 6.3.2.5 | 889223.3.1082.peg | -

Genes: CJE21_RS01955, CJE21_RS06215, 889223.3.1444_12.peg, CJE21_RS02400, WP_002858483.1, 889223.3.574.peg, 889223.3.573.peg, 889223.3.1133_9.peg, 889223.3.1082.peg, CJE21_RS02880, 889223.3.1409_15.peg

Subsystem: CoA synthesis